Ubiquinone and other terpenoid-quinone biosynthesis in Pseudomonas aeruginosa
Subsystem of Pseudomonas_aeruginosa_W16407_SEED_model (liaochen1988/Source_code_for_Pseudomonas_Metabolomics_Paper), a genome-scale metabolic model of Pseudomonas aeruginosa. It holds 14 reactions and 18 genes.
The model file names no subsystems; reactions are grouped by the subsystem or pathway that their identifiers have in BiGG, VMH, KEGG or MetaCyc, so a group may be only a fragment of its pathway.

- 2-Oxoglutarate + L-Tyrosine <=> L-Glutamate + p-hydroxyphenylpyruvate in the cytosol_0. L-Tyrosine:2-oxoglutarate aminotransferase (EC 2.6.1.1, 2.6.1.5, 2.6.1.57), encoded by (fig|287.6633.peg.4757 or fig|287.6633.peg.286 or fig|287.6633.peg.3450 or fig|287.6633.peg.6368 or fig|287.6633.peg.830 or fig|287.6633.peg.5801) or fig|287.6633.peg.2051 or (fig|287.6633.peg.5127 and fig|287.6633.peg.2024).
- O2 + p-hydroxyphenylpyruvate <=> CO2 + Homogentisate in the cytosol_0. 4 Hydroxyphenylpyruvate oxygen oxidoreductase hydroxylating decarboxylating (EC 1.13.11.27), encoded by (fig|287.6633.peg.256 or fig|287.6633.peg.4762) or (fig|287.6633.peg.256 or fig|287.6633.peg.4762).
- Chorismate => Pyruvate + 4-Hydroxybenzoate in the cytosol_0. chorismate pyruvate-lyase (4-hydroxybenzoate-forming) (EC 4.1.3.40), encoded by fig|287.6633.peg.6292.
- 4-Hydroxybenzoate + Solanesyl diphosphate <=> PPi + H+ + Nonaprenyl-4-hydroxybenzoate in the cytosol_0. solanesyl-diphosphate:4-hydroxybenzoate nonaprenyltransferase (EC 2.5.1.39), encoded by fig|287.6633.peg.6293.
- 4-Hydroxybenzoate + Farnesylfarnesylgeraniol => PPi + H+ + 3-Octaprenyl-4-hydroxybenzoate in the cytosol_0. all trans octaprenyl diphosphate 4 hydroxybenzoate 3 octaprenyltransferase (EC 2.5.1.-, 2.5.1.39), encoded by fig|287.6633.peg.6293.
- H+ + 3-Octaprenyl-4-hydroxybenzoate => CO2 + 2-Octaprenylphenol in the cytosol_0. 3 octaprenyl 4 hydroxybenzoate carboxy lyase (EC 4.1.1.-), encoded by fig|287.6633.peg.6084.
- Chorismate <=> Isochorismate in the cytosol_0. Chorismate hydroxymutase (EC 5.4.4.2, 5.4.99.6), encoded by fig|287.6633.peg.759 or fig|287.6633.peg.759 or fig|287.6633.peg.759.
- SHCHC => H2O + Succinylbenzoate in the cytosol_0. 1R 6R 6 hydroxy 2 succinylcyclohexa 2 4 diene 1 carboxylate hydrolyase 2 succinylbenzoate forming (EC 4.2.1.113), encoded by fig|287.6633.peg.4836.
- CoA + Succinylbenzoate + ATP => H+ + PPi + AMP + Succinylbenzoyl-CoA in the cytosol_0. O-Succinylbenzoate:CoA ligase (AMP-forming) (EC 6.2.1.26), encoded by unknown gene.
- H+ + Succinylbenzoyl-CoA => H2O + 1,4-Dihydroxy-2-naphthoyl-CoA in the cytosol_0. 4 2 carboxyphenyl 4 oxobutanoyl CoA dehydratase cyclizing (EC 4.1.3.36), encoded by fig|287.6633.peg.3545.
- S-Adenosyl-L-methionine + 2-Octaprenyl-6-hydroxyphenol <=> S-Adenosyl-homocysteine + H+ + 2-Octaprenyl-6-methoxyphenol in the cytosol_0. S adenosyl L methionine 3 all trans octaprenylbenzene 1 2 diol 2 O methyltransferase (EC 2.1.1.222), encoded by fig|287.6633.peg.2018.
- S-Adenosyl-L-methionine + 2-Octaprenyl-3-methyl-5-hydroxy-6-methoxy-1,4-benzoquinone <=> S-Adenosyl-homocysteine + H+ + Ubiquinone-8 in the cytosol_0. 3-demethylubiquinone-9 3-o-methyltransferase (EC 2.1.1.64), encoded by fig|287.6633.peg.2018.
- 2-Octaprenyl-6-methoxy-1,4-benzoquinone + S-Adenosyl-L-methionine => 2-Octaprenyl-3-methyl-6-methoxy-1,4-benzoquinone + H+ + S-Adenosyl-homocysteine in the cytosol_0. rxn03397_c0 (EC 2.1.1.201), encoded by unknown gene.
- H+ + O2 + NADPH + 2-Octaprenyl-3-methyl-6-methoxy-1,4-benzoquinone => H2O + 2-Octaprenyl-3-methyl-5-hydroxy-6-methoxy-1,4-benzoquinone + NADP in the cytosol_0. 2 Octaprenyl 3 methyl 6 methoxy 1 4 benzoquinone NADPH2 oxygen oxidoreductase (EC 1.14.13.-), encoded by unknown gene.